Oxidative Phosphorylation in Thermobaculum terrenum ATCC BAA-798
Subsystem of KBase model GCF_000025005.1, a genome-scale metabolic model of Thermobaculum terrenum ATCC BAA-798. It holds 8 reactions and 16 genes.
The model file names no subsystems; reactions are grouped by the subsystem or pathway that their identifiers have in BiGG, VMH, KEGG or MetaCyc, so a group may be only a fragment of its pathway.

1. hydrogenase (ubiquinone-8: 2 protons), EC 1.18.99.1
   2 H+ [cytosol] + H2 [cytosol] + Ubiquinone-8 [cytosol] -> 2 H+ [extracellular space] + Ubiquinol-8 [cytosol]
   Genes: TTER_RS05640

2. succinate dehyrdogenase
   FADH2 + Ubiquinone-8 -> FAD + H+ + Ubiquinol-8  (cytosol)
   Genes: (TTER_RS03950 and TTER_RS03945) or TTER_RS03960 or TTER_RS03955

3. quinone reductase, EC 1.6.5.2, 1.6.5.3
   NADH + H+ + 2-Demethylmenaquinone 8 -> NAD + 2-Demethylmenaquinol 8  (cytosol)
   Genes: TTER_RS00380 and TTER_RS02935 and TTER_RS10750

4. formate dehydrogenase (quinone-8: 2 protons), EC 1.2.2.1
   Formate [cytosol] + 3 H+ [cytosol] + Ubiquinone-8 [cytosol] -> CO2 [cytosol] + 2 H+ [extracellular space] + Ubiquinol-8 [cytosol]
   Genes: TTER_RS04330 and TTER_RS04325 and TTER_RS03025 and TTER_RS04335 and TTER_RS03030 and TTER_RS03035

5. Nitrate reductase (Ubiquinol-8), EC 1.7.99.4
   2 H+ [cytosol] + Nitrate [cytosol] + Ubiquinol-8 [cytosol] -> H2O [cytosol] + 2 H+ [extracellular space] + Nitrite [cytosol] + Ubiquinone-8 [cytosol]
   Genes: TTER_RS12775

6. Nitrate reductase (Menaquinol-8)
   2 H+ [cytosol] + Nitrate [cytosol] + Menaquinol 8 [cytosol] <-> H2O [cytosol] + 2 H+ [extracellular space] + Nitrite [cytosol] + Menaquinone 8 [cytosol]
   Genes: TTER_RS12775

7. NADH dehydrogenase (menaquinone-8 & 0 protons), EC 1.6.5.3
   NADH + H+ + Menaquinone 8 -> NAD + Menaquinol 8  (cytosol)
   Genes: TTER_RS00380 and TTER_RS02935 and TTER_RS10750

8. cytochrome oxidase bd (menaquinol-8: 2 protons)
   0.5 O2 [cytosol] + 2 H+ [cytosol] + Menaquinol 8 [cytosol] -> H2O [cytosol] + 2 H+ [extracellular space] + Menaquinone 8 [cytosol]
   Genes: TTER_RS05640 or TTER_RS05645 or TTER_RS03960